De Novo Triacylglycerol Biosynthesis TG(20:0/18:0/18:3(9Z,12Z,15Z)) (PW170595)

Organism: Rattus norvegicus
Category: Metabolic
Propagated by homology from PW019824

Description
A triglyceride (TG, triacylglycerol, TAG, or triacylglyceride) is an ester derived from glycerol and three fatty acids. Triglycerides are the main constituents of body fat in humans and other animals, as well as vegetable fat. They are also present in the blood to enable the bidirectional transference of adipose fat and blood glucose from the liver, and are a major component of human skin oils. (Wikipedia) De novo biosynthesis of triglycerides is also known as the phosphatidic acid pathway, and it is mainly associated with the liver and adipose tissue. All membrane-localized enzymes are coloured dark green in the image. First, dihydroxyacetone phosphate (or glycerone phosphate) from glycolysis is used by the cytosolic enzyme glycerol-3-phosphate dehydrogenase [NAD(+)] to synthesize sn-glycerol 3-phosphate. Second, the mitochondrial outer membrane enzyme glycerol-3-phosphate acyltransferase esterifies an acyl-group to the sn-1 position of sn-glycerol 3-phosphate to form 1-acyl-sn-glycerol 3-phosphate (lysophosphatidic acid or LPA). The next three steps are localized to the endoplasmic reticulum membrane. The enzyme 1-acyl-sn-glycerol-3-phosphate acyltransferase converts LPA into phosphatidic acid (1,2-diacyl-sn-glycerol 3-phosphate) by esterifying an acyl-group to the sn-2 position of the glycerol backbone. Next, magnesium-dependent phosphatidate phosphatase catalyzes the conversion of phosphatidic acid into diacylglycerol. Last, the enzyme diacylglycerol O-acyltransferase synthesizes triacylglycerol from diacylglycerol and a fatty acyl-CoA.

Proteins
Glycerol-3-phosphate dehydrogenase [NAD(+)], cytoplasmic (Gpd1, Q5I0F4)

Metabolites
Coenzyme A; DG(20:0/18:0/0:0); Dihydroxyacetone phosphate; Eicosanoyl-CoA; Glycerol 3-phosphate; Hydrogen Ion; LysoPA(20:0/0:0); NAD; NADH; PA(20:0/18:0); Phosphate; Stearoyl-CoA; TG(20:0/18:0/18:3(9Z,12Z,15Z)); Water; α-Linolenoyl-CoA

Reactions among these elements
1. Dihydroxyacetone phosphate + NADH => Glycerol 3-phosphate + NAD; catalysed by Glycerol-3-phosphate dehydrogenase [NAD(+)], cytoplasmic
2. Eicosanoyl-CoA + Glycerol 3-phosphate => Coenzyme A + LysoPA(20:0/0:0); catalysed by Glycerol-3-phosphate acyltransferase (Gpat2)
3. LysoPA(20:0/0:0) + Stearoyl-CoA => Coenzyme A + PA(20:0/18:0); catalysed by 1-Acyl-sn-glycerol-3-phosphate acyltransferase
4. PA(20:0/18:0) + Water => DG(20:0/18:0/0:0) + Phosphate; catalysed by Phosphatidate phosphatase
5. DG(20:0/18:0/0:0) + α-Linolenoyl-CoA => TG(20:0/18:0/18:3(9Z,12Z,15Z)) + Coenzyme A; catalysed by Diacylglycerol O-acyltransferase